Central Metabolism in an organism or community that the file does not name
Subsystem of W289_S348.asm1 (Gibbons-Lab/2023_cdiff_venturelli), a genome-scale metabolic model of an organism or community that the file does not name. It holds 4 reactions and 2 genes.
The model file names no subsystems; reactions are grouped by the subsystem or pathway that their identifiers have in BiGG, VMH, KEGG or MetaCyc, so a group may be only a fragment of its pathway.

1. Oxidative decarboxylation of acetolacate chemical
   (S)-2-Acetolactate + H+ + 0.5 O2 → CO2 + Diacetyl + H2O  (cytosol)

2. Isobutyryl-CoA mutase, EC 5.4.99.13
   Butanoyl-CoA ⇌ Isobutyryl-CoA  (cytosol)
   Rhea 13141, 13142; KEGG R01181; MetaNetX MNXR100777

3. Pyruvate,phosphate dikinase., EC 2.7.9.1
   ATP + Phosphate + Pyruvate → AMP + H+ + Phosphoenolpyruvate + Diphosphate  (cytosol)
   Genes: W289_S348_k141_34_316 or W289_S348_k141_66_207
   Rhea 10756, 10757; KEGG R00206; MetaNetX MNXR103107

4. Vinylacetyl-CoA Delta-isomerase, EC 5.3.3.3
   Vinylacetyl-CoA ⇌ Crotonoyl-CoA  (cytosol)
   Rhea 10572, 10573; KEGG R03031; MetaNetX MNXR105181